AGORA2 Paenibacillus sp HGF7: Tyrosine metabolism
Organism: Paenibacillus sp HGF7
5 reactions and 16 genes.
Reactions are grouped by the subsystem they have in other AGORA2 strains.

- 3-Hydroxyphenylacetate + H+ + NADH + O2 => (3,4-dihydroxyphenyl)acetate + H2O + NAD+ in the cytoplasm. 3-Hydroxyphenylacetate,NADH:oxygen oxidoreductase (3-hydroxylating) (EC 1.14.13.3), encoded by HMPREF9413_RS11920 or HMPREF9413_RS00660.
- 4-hydroxyphenylacetate + H+ + NADH + O2 => (3,4-dihydroxyphenyl)acetate + H2O + NAD+ in the cytoplasm. 4-hydroxyphenylacetate,nadh[c]:oxygen oxidoreductase (3-hydroxylating) (EC 1.14.13.3), encoded by HMPREF9413_RS00660 or HMPREF9413_RS11920.
- NAD+ + Prephenate => 3-(4-hydroxyphenyl)pyruvate + CO2 + NADH in the cytoplasm. prephenate dehydrogenase (EC 1.3.1.12), encoded by HMPREF9413_RS20900.
- 2-Oxoglutarate + L-tyrosine <=> 3-(4-hydroxyphenyl)pyruvate + L-glutamate in the cytoplasm. Tyrosine Transaminase (EC 2.6.1.1, 2.6.1.5, 2.6.1.57, 2.6.1.9), encoded by HMPREF9413_RS28150 or HMPREF9413_RS23350 or HMPREF9413_RS05190 or HMPREF9413_RS12705 or HMPREF9413_RS24320 or HMPREF9413_RS23430 or HMPREF9413_RS24340 or HMPREF9413_RS18470 or HMPREF9413_RS18465 or HMPREF9413_RS21760 or HMPREF9413_RS25655 or ((HMPREF9413_RS15695 or HMPREF9413_RS20905) and HMPREF9413_RS20905).
- NADP+ + Prephenate => 3-(4-hydroxyphenyl)pyruvate + CO2 + NADPH in the cytoplasm. PrephenateNADP+ oxidoreductase(decarboxylating) (EC 1.3.1.13), encoded by HMPREF9413_RS20900.

Genes: HMPREF9413_RS11920, HMPREF9413_RS00660, HMPREF9413_RS20900, HMPREF9413_RS28150, HMPREF9413_RS23350, HMPREF9413_RS05190, HMPREF9413_RS12705, HMPREF9413_RS24320, HMPREF9413_RS23430, HMPREF9413_RS24340, HMPREF9413_RS18470, HMPREF9413_RS18465, HMPREF9413_RS21760, HMPREF9413_RS25655, HMPREF9413_RS15695, HMPREF9413_RS20905